One subsystem of Ostreococcus_'lucimarinus'_SEED_model (dengxiao01/model_contorl), a genome-scale metabolic model of Ostreococcus sp. 'lucimarinus': 3 reactions and 2 genes.
The model file names no subsystems; reactions are grouped by the subsystem or pathway that their identifiers have in BiGG, VMH, KEGG or MetaCyc, so a group may be only a fragment of its pathway.

- NADPH + H+ + GG-chl a -> NADP + dihydroGG-chl a in the stroma_0. RXN-7664 (EC 1.3.1.-), encoded by 119498 or 48773.
- NADPH + H+ + dihydroGG-chl a -> NADP + tetrahydroGG-chl a in the stroma_0. RXN-7665 (EC 1.3.1.-), encoded by 119498 or 48773.
- NADPH + H+ + tetrahydroGG-chl a <-> NADP + Chlorophyll a in the stroma_0. RXN-7666 (EC 1.3.1.-), encoded by 119498 or 48773.

Genes: 119498, 48773

Subsystem: chlorophyll a biosynthesis II